1415775.6 (emmamglass/Bacterial_Pathogens_GENRE_Database): Limonene and pinene degradation
Organism: Clostridium baratii str. Sullivan
6 reactions and 3 genes.
The model file names no subsystems; reactions are grouped by the subsystem or pathway that their identifiers have in BiGG, VMH, KEGG or MetaCyc, so a group may be only a fragment of its pathway.
Identifiers like lmoi:VV02_08280 are KEGG genes, often of other species, which seem to stand in for this genome's matching genes.

reaction | equation | compartment | EC | gene rule | PMID
rxn14136_c: 4-isopropenyl-7-methyloxepan-2-one lactonohydrolase | (4S,7R)-4-Isopropenyl-7-methyl-2-oxo-oxepanone + H2O -> (3S)-6-Hydroxy-3-isopropenyl-heptanoate + H+ | cytosol | 3.1.1.83 | lmoi:VV02_08280 | -
rxn04259_c: Monoterpene Epsilon-Lactone Hydrolase | (3S,6S)-6-Isopropenyl-3-methyl-2-oxo-oxepanone -> (5S)-6-Hydroxy-5-isopropenyl-2-methylhexanoate | cytosol | 3.1.1.83 | lmoi:VV02_08280 | -
rxn04256_c: Monoterpene Epsilon-Lactone Hydrolase | (4R,7R)-4-Isopropenyl-7-methyl-2-oxo-oxepanone -> (3R)-6-Hydroxy-3-isopropenyl-heptanoate | cytosol | 3.1.1.83 | lmoi:VV02_08280 | -
rxn04257_c: Isopropenylmethyloxepan-2-One Lactonohydrolase | (3S,6R)-6-Isopropenyl-3-methyl-2-oxo-oxepanone -> (5R)-6-Hydroxy-5-isopropenyl-2-methylhexanoate | cytosol | 3.1.1.83 | lmoi:VV02_08280 | -
rxn02772_c: Perillyl-alcohol:NAD+ oxidoreductase | Perillyl alcohol + NAD <-> Perillaldehyde + NADH + H+ | cytosol | 1.1.1.144 | ag:AAC25032 | -
rxn04234_c: Aldehyde:NAD+ oxidoreductase | Perillaldehyde + H2O + NAD <-> Perillic acid + NADH + 2 H+ | cytosol | 1.2.1.3 | cbv:U729_1455 | -

Genes: cbv:U729_1455, lmoi:VV02_08280, ag:AAC25032